1952454.0 (lanl/friendlyNets): Reactions with no subsystem
Organism: Prevotellaceae bacterium UBA1633
162 reactions and 166 genes.

reaction | equation | compartment | EC | gene rule | PMID
rxn05250_c0: FACOAL160(ISO) | fa6 + ATP + CoA → AMP + fa6coa + PPi | cytosol | 6.2.1.3 | MCI7776170.1 or MCI7777867.1 or MCI7777658.1 or MCI7776220.1 | -
rxn10219_c0: isohexadecanoyl-1-acylglycerol-3-phosphate O-acyltransferase | 1-isohexadecanoyl-sn-glycerol 3-phosphate + fa6coa → 1,2-diisohexadecanoyl-sn-glycerol 3-phosphate + CoA + H+ | cytosol | 2.3.1.51 | MCI7776472.1 or MCI7777750.1 | -
rxn05457_c0: [Acyl-carrier-protein] acetyltransferase | Myristoyl-ACP + CoA ⇌ Myristoyl-CoA + ACP | cytosol | - | MCI7777617.1 | -
rxn10212_c0: myristoyl-1-acylglycerol-3-phosphate O-acyltransferase | H+ + Myristoyl-CoA + 1-tetradecanoyl-sn-glycerol 3-phosphate → CoA + 1,2-ditetradecanoyl-sn-glycerol 3-phosphate | cytosol | 2.3.1.51 | MCI7776472.1 or MCI7777750.1 | -
rxn05459_c0: stearyl-ACP:[acyl-carrier-protein] transferase | Octodecanoyl-ACP + CoA + H+ ⇌ strcoa + ACP | cytosol | 2.3.1.3 | MCI7775969.1 or MCI7777617.1 | -
rxn10213_c0: stearoyl-1-acylglycerol-3-phosphate O-acyltransferase | 1-octadecanoyl-sn-glycerol 3-phosphate + H+ + strcoa → 1,2-dioctadecanoyl-sn-glycerol 3-phosphate + CoA | cytosol | 2.3.1.51 | MCI7776472.1 or MCI7777750.1 | -
rxn08311_c0: CDP-diacylglycerol synthetase (n-C18:0) | CTP + 1,2-dioctadecanoyl-sn-glycerol 3-phosphate → PPi + H+ + CDP-1,2-dioctadecanoylglycerol | cytosol | 2.7.7.41 | - | -
rxn09210_c0: Phosphatidylserine syntase (n-C18:0) | CDP-1,2-dioctadecanoylglycerol + L-Serine → CMP + 2 H+ + phosphatidylserine dioctadecanoyl | cytosol | 2.7.8.8 | MCI7776613.1 | -
rxn09202_c0: Phosphatidylserine decarboxylase (n-C18:0) | phosphatidylserine dioctadecanoyl + 2 H+ → phosphatidylethanolamine dioctadecanoyl + CO2 | cytosol | 4.1.1.65 | MCI7776614.1 | -
bio1: biomass | 0.00280616 Heme + 0.00280616 Siroheme + 0.00280616 Spermidine + 0.0311453 Phosphatidylglycerol dioctadecanoyl + 0.00280616 Mn2+ + 0.00280616 Zn2+ + 0.00280616 GSH + 0.00280616 Co2+ + 0.0250106 core oligosaccharide lipid A + 0.0311453 Stearoylcardiolipin (B. subtilis) + 0.00280616 Calomide + 0.00280616 Tetrahydrofolate + 0.00280616 Ubiquinone-8 + 0.00280616 Fe2+ + 0.0250106 Peptidoglycan polymer (n subunits) + 0.00280616 Menaquinone 8 + 0.00280616 Riboflavin + 0.00280616 NAD + 40.1102 ATP + 0.219088 L-Glutamate + 0.0908319 UTP + 0.00280616 FMN + 0.00280616 CoA + 0.0311453 phosphatidylethanolamine dioctadecanoyl + 0.00280616 Sulfate + 0.427934 L-Alanine + DNA replication + 0.211073 L-Threonine + 0.00280616 10-Formyltetrahydrofolate + 0.00280616 Pyridoxal phosphate + 0.00280616 BIOT + 0.00280616 ACP + 0.246697 L-Arginine + 0.00280616 S-Adenosyl-L-methionine + 0.0157642 TTP + Protein biosynthesis + 0.135407 GTP + 0.375389 L-Leucine + 0.00280616 Cu2+ + 0.200831 L-Aspartate + 0.184355 L-Proline + 0.0841036 CTP + 0.00280616 2-Demethylmenaquinone 8 + 0.241799 L-Isoleucine + 0.219088 L-Glutamine + 0.00280616 NADP + 0.00280616 5-Methyltetrahydrofolate + 0.00280616 Ca2+ + 0.50987 Glycine + 0.154519 L-Phenylalanine + RNA transcription + 0.00280616 Putrescine + 0.0162769 dCTP + 0.200831 L-Asparagine + 0.127801 L-Methionine + 0.00280616 UDP-N-acetylglucosamine + 0.0157642 dATP + 0.00280616 Cl- + 0.352233 L-Valine + 0.0250106 Bactoprenyl diphosphate + 0.120677 L-Tyrosine + 0.0472019 L-Tryptophan + 0.0162769 dGTP + 0.00280616 fe3 + 0.0761465 L-Cysteine + 0.00280616 TPP + 0.0792636 L-Histidine + 35.5403 H2O + 0.00280616 FAD + 0.179456 L-Serine + 0.00280616 K+ + 0.285438 L-Lysine + 0.00280616 Mg → 0.00280616 apo-ACP + Biomass + 0.00280616 Dimethylbenzimidazole + 40 ADP + 40 H+ + 0.4846 PPi + 39.9972 Phosphate + 0.0250106 Peptidoglycan polymer (n-1 subunits) + 0.00280616 Cobinamide | cytosol | - | - | -
rxn10199_c0: Peptidoglycan subunit synthesis | Peptidoglycan polymer (n-1 subunits) + Undecaprenyl-diphospho-N-acetylmuramoyl--N-acetylglucosamine-L-ala-D-glu-meso-2-6-diaminopimeloyl-D-ala-D-ala ⇌ Bactoprenyl diphosphate + Peptidoglycan polymer (n subunits) | cytosol | - | MCI7776774.1 | -
rxn09113_c0: Phosphatidylglycerol synthase (n-C18:0) | Glycerol-3-phosphate + CDP-1,2-dioctadecanoylglycerol → CMP + Phosphatidylglycerophosphate dioctadecanoyl | cytosol | 2.7.8.5 | - | -
rxn09106_c0: phosphatidylglycerol phosphate phosphatase (n-C18:0) | Phosphatidylglycerophosphate dioctadecanoyl + H2O → Phosphate + H+ + Phosphatidylglycerol dioctadecanoyl | cytosol | 3.1.3.27 | - | -
rxn10336_c0: stearoyl-cardiolipin synthase | 2 Phosphatidylglycerol dioctadecanoyl → Glycerol + Stearoylcardiolipin (B. subtilis) | cytosol | - | - | -
rxn08231_c0: cardiolipin synthase (periplasmic, n-C18:0) | Glycerol + cardiolipin tetraoctadecanoyl → 2 Phosphatidylglycerol dioctadecanoyl | cytosol | - | - | -
rxn08224_c0: cardiolipin hydrolase (periplasm, n-C18:0) | 1,2-dioctadecanoyl-sn-glycerol 3-phosphate + Phosphatidylglycerol dioctadecanoyl → cardiolipin tetraoctadecanoyl + H2O | cytosol | - | - | -
rxn08017_c0: acyl-[acyl-carrier-protein] synthetase  (n-C16:1) | hexadecenoate + ATP + ACP → Hexadecenoyl-ACP + PPi + AMP + 2 H+ | cytosol | 6.2.1.20 | MCI7776926.1 | -
rxn08087_c0: 1-hexadec-7-enoyl-sn-glycerol 3-phosphate O-acyltransferase (n-C16:1) | 1-hexadec-9-enoyl-sn-glycerol 3-phosphate + H+ + Hexadecenoyl-ACP → 1,2-dihexadec-9-enoyl-sn-glycerol 3-phosphate + ACP | cytosol | 2.3.1.51 | MCI7776472.1 or MCI7777750.1 | -
rxn08020_c0: laurate-[acyl-carrier-protein] ligase | ATP + ddca + ACP → PPi + AMP + H+ + Dodecanoyl-ACP | cytosol | 6.2.1.20 | MCI7776926.1 | -
rxn08083_c0: 1-tetradecanoyl-sn-glycerol 3-phosphate O-acyltransferase (n-C12:0) | Dodecanoyl-ACP + 1-dodecanoyl-sn-glycerol 3-phosphate + H+ → 1,2-didodecanoyl-sn-glycerol 3-phosphate + ACP | cytosol | 2.3.1.51 | MCI7776472.1 or MCI7777750.1 | -
rxn08015_c0: acyl-[acyl-carrier-protein] synthetase  (n-C14:1) | tetradecenoate + ATP + ACP → PPi + AMP + 2 H+ + Tetradecenoyl-ACP | cytosol | 6.2.1.20 | MCI7776926.1 | -
rxn08085_c0: 1-tetradec-7-enoyl-sn-glycerol 3-phosphate O-acyltransferase (n-C14:1) | Tetradecenoyl-ACP + 1-tetradec-7-enoyl-sn-glycerol 3-phosphate + H+ → 1,2-ditetradec-7-enoyl-sn-glycerol 3-phosphate + ACP | cytosol | 2.3.1.51 | MCI7776472.1 or MCI7777750.1 | -
rxn08548_c0: glycerol-3-phosphate acyltransferase (C14:1) | 2 H+ + Glycerol-3-phosphate + Tetradecenoyl-ACP → ACP + 1-tetradec-7-enoyl-sn-glycerol 3-phosphate | cytosol | 2.3.1.15 | MCI7776926.1 | -
rxn08546_c0: glycerol-3-phosphate acyltransferase (C12:0) | Glycerol-3-phosphate + Dodecanoyl-ACP → ACP + 1-dodecanoyl-sn-glycerol 3-phosphate | cytosol | 2.3.1.15 | MCI7776926.1 | -
rxn13783_c0: DNA replication | → DNA replication | cytosol | - | MCI7776976.1 or MCI7776323.1 or ((MCI7776823.1 or MCI7776343.1) and MCI7776857.1 and MCI7777685.1 and (MCI7776615.1 or MCI7777421.1) and MCI7777200.1 and MCI7777875.1 and MCI7776010.1 and MCI7777763.1 and MCI7776270.1 and MCI7776875.1 and MCI7776100.1) | -
rxn12637_c0: aminopeptidase | gly-asp-L + H2O ⇌ Glycine + L-Aspartate | cytosol | 3.4.13.18 | MCI7776021.1 or MCI7777231.1 | -
rxn12846_c0: Gly-Phe aminopeptidase | Gly-Phe + H2O ⇌ L-Phenylalanine + Glycine | cytosol | 3.4.11.2 | MCI7776021.1 or MCI7777231.1 | -
rxn12641_c0: aminopeptidase | L-alanylglycine + H2O ⇌ L-Alanine + Glycine | cytosol | 3.4.13.18 | MCI7776021.1 or MCI7777231.1 | -
rxn12847_c0: Gly-Try aminopeptidase | Gly-Tyr + H2O ⇌ L-Tyrosine + Glycine | cytosol | 3.4.11.2 | MCI7776021.1 or MCI7777231.1 | -
rxn12646_c0: aminopeptidase | Gly-Gln + H2O ⇌ Glycine + L-Glutamine | cytosol | 3.4.13.18 | MCI7776021.1 or MCI7777231.1 | -
rxn12844_c0: Gly-Cys aminopeptidase | Gly-Cys + H2O ⇌ Glycine + L-Cysteine | cytosol | 3.4.11.2 | MCI7776021.1 or MCI7777231.1 | -
rxn12634_c0: methionyl aminopeptidase | gly-glu-L + H2O ⇌ L-Glutamate + Glycine | cytosol | - | MCI7776021.1 or MCI7777231.1 | -
rxn01210_c0: 10-Formyltetrahydrofolate:L-glutamate ligase (ADP-forming) | 10-Formyltetrahydrofolate + ATP + L-Glutamate → 10-Formyl-THF-L-glutamate + ADP + Phosphate + H+ | cytosol | 6.3.2.12, 6.3.2.17 | MCI7776363.1 and MCI7776363.1 | -
rxn12640_c0: methionyl aminopeptidase | ala-L-glu-L + H2O ⇌ L-Glutamate + L-Alanine | cytosol | - | MCI7776021.1 or MCI7777231.1 | -
rxn12644_c0: methionyl aminopeptidase | ala-L-Thr-L + H2O ⇌ L-Threonine + L-Alanine | cytosol | - | MCI7776021.1 or MCI7777231.1 | -
rxn12639_c0: aminopeptidase | Ala-Gln + H2O ⇌ L-Alanine + L-Glutamine | cytosol | 3.4.13.18 | MCI7776021.1 or MCI7777231.1 | -
rxn12633_c0: aminopeptidase | ala-L-asp-L + H2O ⇌ L-Alanine + L-Aspartate | cytosol | 3.4.13.18 | MCI7776021.1 or MCI7777231.1 | -
rxn12642_c0: aminopeptidase | Ala-His + H2O ⇌ L-Alanine + L-Histidine | cytosol | 3.4.13.18 | MCI7776021.1 or MCI7777231.1 | -
rxn12636_c0: methionyl aminopeptidase | met-L-ala-L + H2O + H+ ⇌ L-Alanine + L-Methionine | cytosol | - | MCI7776021.1 or MCI7777231.1 | -
rxn07439_c0: L-methionine:thioredoxin-disulfide S-oxidoreductase [L-methionine (R)-S-oxide-forming] | H2O + L-Methionine + trdox ⇌ L-Methionine (R)-S-oxide + trdrd | cytosol | 1.8.4.14 | MCI7776864.1 | -
rxn05733_c0: O3-acetyl-L-serine:thiosulfate 2-amino-2-carboxyethyltransferase (reducing, L-cysteine-forming) | H2S2O3 + O-Acetyl-L-serine + trdrd → Acetate + Sulfite + H+ + L-Cysteine + trdox | cytosol | 2.5.1.47, 2.5.1.49 | MCI7776571.1 | -
rxn09296_c0: hydrogen peroxide reductase (thioredoxin) | H2O2 + trdrd → 2 H2O + trdox | cytosol | 1.11.1.- | MCI7777947.1 | -
rxn12635_c0: aminopeptidase | Gly-Met + H2O ⇌ Glycine + L-Methionine | cytosol | 3.4.13.18 | MCI7776021.1 or MCI7777231.1 | -
rxn12845_c0: Gly-Leu aminopeptidase | Gly-Leu + H2O ⇌ Glycine + L-Leucine | cytosol | 3.4.11.2 | MCI7776021.1 or MCI7777231.1 | -
rxn12645_c0: methionyl aminopeptidase | gly-asn-L + H2O ⇌ Glycine + L-Asparagine | cytosol | - | MCI7776021.1 or MCI7777231.1 | -
rxn09240_c0: Sulfate adenyltransferase | GTP + Sulfate + H2O + ATP → GDP + APS + Phosphate + PPi + H+ | cytosol | - | MCI7776092.1 and MCI7776091.1 | -
rxn08084_c0: 1-tetradecanoyl-sn-glycerol 3-phosphate O-acyltransferase (n-C14:0) | 1-tetradecanoyl-sn-glycerol 3-phosphate + H+ + Myristoyl-ACP → 1,2-ditetradecanoyl-sn-glycerol 3-phosphate + ACP | cytosol | 2.3.1.51 | MCI7776472.1 or MCI7777750.1 or MCI7776104.1 | -
rxn00816_c0: Lactose galactohydrolase | LACT + H2O ⇌ Galactose + D-Glucose | cytosol | 3.2.1.108, 3.2.1.23 | MCI7777754.1 or MCI7777315.1 or MCI7776398.1 or MCI7777732.1 or MCI7777951.1 or MCI7777775.1 or MCI7777401.1 or MCI7777551.1 or MCI7776817.1 or MCI7776054.1 | -
rxn08934_c0: Maltodextrin glucosidase (maltopentaose) | Maltopentaose + H2O ⇌ Maltotetraose + D-Glucose | cytosol | - | MCI7777887.1 | -
rxn08935_c0: Maltodextrin glucosidase (maltohexaose) | H2O + Maltohexaose ⇌ D-Glucose + Maltopentaose | cytosol | - | MCI7777887.1 | -
rxn08129_c0: Amylomaltase (maltohexaose) | Maltose + Maltohexaose ⇌ Maltoheptaose + D-Glucose | cytosol | 2.4.1.25 | MCI7777751.1 | -
rxn08941_c0: Maltodextrin phosphorylase (maltopentaose) | Phosphate + Maltopentaose ⇌ Glucose-1-phosphate + Maltotetraose | cytosol | - | MCI7776663.1 | -
rxn05740_c0: 1,4-alpha-glucan-branching enzyme | Glycogen + Phosphate ⇌ glycogen(n-1) + Glucose-1-phosphate | cytosol | - | MCI7776663.1 | -
rxn08942_c0: Maltodextrin phosphorylase (maltohexaose) | Phosphate + Maltohexaose ⇌ Glucose-1-phosphate + Maltopentaose | cytosol | - | MCI7776663.1 | -
rxn05386_c0: 5-methyl-3-hydroxy-hexanoyl-ACP hydro-lyase | 5-methyl-3-hydroxy-hexanoyl-ACP ⇌ 5-methyl-trans-hex-2-enoyl-ACP + H2O | cytosol | 4.2.1.0 | MCI7776770.1 | -
rxn08669_c0: Glycerophosphodiester phosphodiesterase (Glycerophosphoglycerol) | Glycerophosphoglycerol + H2O → Glycerol + H+ + Glycerol-3-phosphate | cytosol | 3.1.4.46 | MCI7776079.1 or MCI7777287.1 or MCI7776883.1 | -
rxn08557_c0: glycerol-3-phosphate dehydrogenase (menaquinone-8) | Menaquinone 8 + Glycerol-3-phosphate → Menaquinol 8 + Glycerone-phosphate | cytosol | 1.1.99.5 | MCI7777511.1 and MCI7777512.1 | -
rxn00743_c0: Glycerone phosphate phosphohydrolase (alkaline optimum) | H2O + Glycerone-phosphate → Glycerone + Phosphate | cytosol | 3.1.3.1, 3.1.3.2 | MCI7777527.1 or MCI7776249.1 | -
rxn08668_c0: Glycerophosphodiester phosphodiesterase (Glycerophosphoserine) | Glycerophosphoserine + H2O ⇌ L-Serine + H+ + Glycerol-3-phosphate | cytosol | 3.1.4.46 | MCI7776079.1 or MCI7777287.1 or MCI7776883.1 | -
rxn10231_c0: isohexadecanoyl-CDPdiacylglycerol-serine O-phosphatidyltransferase | CDP-1,2-diisohexadecanoylglycerol + L-Serine → Diisohexadecanoylphosphatidylserine + CMP + 2 H+ | cytosol | 2.7.8.8 | MCI7776613.1 | -
rxn10237_c0: isohexadecanoyl-phosphatidylserine decarboxylase | 2 H+ + Diisohexadecanoylphosphatidylserine → Diisohexadecanoylphosphatidylethanolamine + CO2 | cytosol | 4.1.1.65 | MCI7776614.1 | -
rxn10228_c0: isotetradecanoyl-CDPdiacylglycerol-serine O-phosphatidyltransferase | CDP-1,2-diisotetradecanoylglycerol + L-Serine → Diisotetradecanoylphosphatidylserine + CMP + 2 H+ | cytosol | 2.7.8.8 | MCI7776613.1 | -
rxn10234_c0: isotetradecanoyl-phosphatidylserine decarboxylase | 2 H+ + Diisotetradecanoylphosphatidylserine → Diisotetradecanoylphosphatidylethanolamine + CO2 | cytosol | 4.1.1.65 | MCI7776614.1 | -
rxn09206_c0: Phosphatidylserine syntase (n-C14:0) | CDP-1,2-ditetradecanoylglycerol + L-Serine → phosphatidylserine ditetradecanoyl + CMP + 2 H+ | cytosol | 2.7.8.8 | MCI7776613.1 | -
rxn09198_c0: Phosphatidylserine decarboxylase (n-C14:0) | 2 H+ + phosphatidylserine ditetradecanoyl → phosphatidylethanolamine ditetradecanoyl + CO2 | cytosol | 4.1.1.65 | MCI7776614.1 | -
rxn09209_c0: Phosphatidylserine syntase (n-C16:1) | CDP-1,2-dihexadec-9-enoylglycerol + L-Serine → phosphatidylserine dihexadec-9-enoyl + CMP + 2 H+ | cytosol | 2.7.8.8 | MCI7776613.1 | -
rxn09201_c0: Phosphatidylserine decarboxylase (n-C16:1) | 2 H+ + phosphatidylserine dihexadec-9-enoyl → phosphatidylethanolamine dihexadec-9enoyl + CO2 | cytosol | 4.1.1.65 | MCI7776614.1 | -
rxn10230_c0: anteisopentadecanoyl-CDPdiacylglycerol-serine O-phosphatidyltransferase | CDP-1,2-dianteisopentadecanoylglycerol + L-Serine → Dianteisopentadecanoylphosphatidylserine + CMP + 2 H+ | cytosol | 2.7.8.8 | MCI7776613.1 | -
rxn10236_c0: anteisopentadecanoyl-phosphatidylserine decarboxylase | 2 H+ + Dianteisopentadecanoylphosphatidylserine → Dianteisopentadecanoylphosphatidylethanolamine + CO2 | cytosol | 4.1.1.65 | MCI7776614.1 | -
rxn10227_c0: anteisoheptadecanoyl-CDPdiacylglycerol-serine O-phosphatidyltransferase | CDP-1,2-dianteisoheptadecanoylglycerol + L-Serine → Dianteisoheptadecanoylphosphatidylserine + CMP + 2 H+ | cytosol | 2.7.8.8 | MCI7776613.1 | -
rxn10233_c0: anteisoheptadecanoyl-phosphatidylserine decarboxylase | 2 H+ + Dianteisoheptadecanoylphosphatidylserine → Dianteisoheptadecanoylphosphatidylethanolamine + CO2 | cytosol | 4.1.1.65 | MCI7776614.1 | -
rxn09205_c0: Phosphatidylserine syntase (n-C12:0) | CDP-1,2-didodecanoylglycerol + L-Serine → CMP + 2 H+ + phosphatidylserine didodecanoyl | cytosol | 2.7.8.8 | MCI7776613.1 | -
rxn09197_c0: Phosphatidylserine decarboxylase (n-C12:0) | phosphatidylserine didodecanoyl + 2 H+ → phosphatidylethanolamine didodecanoyl + CO2 | cytosol | 4.1.1.65 | MCI7776614.1 | -
rxn10229_c0: isopentadecanoyl-CDPdiacylglycerol-serine O-phosphatidyltransferase | CDP-1,2-diisopentadecanoylglycerol + L-Serine → CMP + 2 H+ + Diisopentadecanoylphosphatidylserine | cytosol | 2.7.8.8 | MCI7776613.1 | -
rxn10235_c0: isopentadecanoyl-phosphatidylserine decarboxylase | Diisopentadecanoylphosphatidylserine + 2 H+ → Diisopentadecanoylphosphatidylethanolamine + CO2 | cytosol | 4.1.1.65 | MCI7776614.1 | -
rxn10226_c0: isoheptadecanoyl-CDPdiacylglycerol-serine O-phosphatidyltransferase | CDP-1,2-diisoheptadecanoylglycerol + L-Serine → Diisoheptadecanoylphosphatidylserine + CMP + 2 H+ | cytosol | 2.7.8.8 | MCI7776613.1 | -
rxn10232_c0: isoheptadecanoyl-phosphatidylserine decarboxylase | 2 H+ + Diisoheptadecanoylphosphatidylserine → Diisoheptadecanoylphosphatidylethanolamine + CO2 | cytosol | 4.1.1.65 | MCI7776614.1 | -
rxn09211_c0: Phosphatidylserine syntase (n-C18:1) | CDP-1,2-dioctadec-11-enoylglycerol + L-Serine → phosphatidylserine dioctadec-11-enoyl + CMP + 2 H+ | cytosol | 2.7.8.8 | MCI7776613.1 | -
rxn09203_c0: Phosphatidylserine decarboxylase (n-C18:1) | 2 H+ + phosphatidylserine dioctadec-11-enoyl → phosphatidylethanolamine dioctadec-11-enoyl + CO2 | cytosol | 4.1.1.65 | MCI7776614.1 | -
rxn09207_c0: Phosphatidylserine syntase (n-C14:1) | CDP-1,2-ditetradec-7-enoylglycerol + L-Serine → CMP + 2 H+ + phosphatidylserine ditetradec-7-enoyl | cytosol | 2.7.8.8 | MCI7776613.1 | -
rxn09199_c0: Phosphatidylserine decarboxylase (n-C14:1) | phosphatidylserine ditetradec-7-enoyl + 2 H+ → phosphatidylethanolamine ditetradec-7-enoyl + CO2 | cytosol | 4.1.1.65 | MCI7776614.1 | -
rxn09208_c0: Phosphatidylserine syntase (n-C16:0) | CDP-1,2-dihexadecanoylglycerol + L-Serine → CMP + 2 H+ + phosphatidylserine dihexadecanoyl | cytosol | 2.7.8.8 | MCI7776613.1 | -
rxn09200_c0: Phosphatidylserine decarboxylase (n-C16:0) | phosphatidylserine dihexadecanoyl + 2 H+ → phosphatidylethanolamine dihexadecanoyl + CO2 | cytosol | 4.1.1.65 | MCI7776614.1 | -
rxn08549_c0: glycerol-3-phosphate acyltransferase (C16:0) | 2 H+ + Glycerol-3-phosphate + Palmitoyl-ACP → ACP + 1-hexadecanoyl-sn-glycerol 3-phosphate | cytosol | 2.3.1.15 | MCI7776926.1 | -
rxn08086_c0: 1-hexadecanoyl-sn-glycerol 3-phosphate O-acyltransferase (n-C16:0) | Palmitoyl-ACP + 1-hexadecanoyl-sn-glycerol 3-phosphate + H+ → 1,2-dihexadecanoyl-sn-glycerol 3-phosphate + ACP | cytosol | 2.3.1.51 | MCI7776472.1 or MCI7777750.1 | -
rxn10211_c0: palmitoyl-1-acylglycerol-3-phosphate O-acyltransferase | Palmitoyl-CoA + 1-hexadecanoyl-sn-glycerol 3-phosphate → CoA + 1,2-dihexadecanoyl-sn-glycerol 3-phosphate | cytosol | 2.3.1.51 | MCI7776472.1 or MCI7777750.1 | -
rxn05390_c0: 7-methyl-3-hydroxy-octanoyl-ACP hydro-lyase | 7-methyl-3-hydroxy-octanoyl-ACP ⇌ 7-methyl-trans-oct-2-enoyl-ACP + H2O | cytosol | 4.2.1.0 | MCI7776770.1 | -
rxn03264_c0: ATP:L-selenomethione S-adenosyltransferase | Selenomethionine + H2O + ATP → Se-Adenosylselenomethionine + Phosphate + PPi + H+ | cytosol | 2.5.1.6 | MCI7776304.1 | -
rxn10060_c0: NAD kinase (dTTP) | TTP + NAD → dTDP + NADP + H+ | cytosol | 2.7.1.23 | MCI7777359.1 | -
rxn12638_c0: methionyl aminopeptidase | gly-pro-L + H2O → L-Proline + Glycine | cytosol | - | MCI7776021.1 or MCI7777231.1 | -
rxn05248_c0: FACOAL150(anteiso) | fa4 + ATP + CoA → fa4coa + PPi + AMP | cytosol | 6.2.1.3 | MCI7776170.1 or MCI7777867.1 or MCI7777658.1 or MCI7776220.1 | -
rxn10218_c0: anteisopentadecanoyl-1-acylglycerol-3-phosphate O-acyltransferase | 1-anteisopentadecanoyl-sn-glycerol 3-phosphate + fa4coa → 1,2-dianteisopentadecanoyl-sn-glycerol 3-phosphate + CoA + H+ | cytosol | 2.3.1.51 | MCI7776472.1 or MCI7777750.1 | -
rxn05938_c0: pyruvate ferredoxin oxidoreductase | Reducedferredoxin + CO2 + Acetyl-CoA + H+ ⇌ Oxidizedferredoxin + CoA + Pyruvate | cytosol | 1.2.7.1 | MCI7777926.1 or MCI7776324.1 | -
rxn02185_c0: 2-Acetolactate pyruvate-lyase (carboxylating) | Pyruvate + 2-Hydroxyethyl-ThPP → ALCTT + TPP | cytosol | 2.2.1.6 | - | -
rxn03194_c0: (S)-2-Aceto-2-hydroxybutanoate pyruvate-lyase (carboxylating) | 2-Oxobutyrate + 2-Hydroxyethyl-ThPP ⇌ TPP + 2-Aceto-2-hydroxybutanoate | cytosol | 2.2.1.6 | MCI7775968.1 and MCI7775967.1 | -
rxn11274_c0: pyruvate carboxylase | H2O + ATP + CO2 + Pyruvate → ADP + Phosphate + Oxaloacetate + 2 H+ | cytosol | - | - | -
rxn05398_c0: 11-methyl-3-hydroxy-dodecanoyl-ACP hydro-lyase | 11-methyl-3-hydroxy-dodecanoyl-ACP ⇌ 11-methyl-trans-dodec-2-enoyl-ACP + H2O | cytosol | 4.2.1.0 | MCI7776770.1 | -
rxn09562_c0: guanylate kinase (GMP:dATP) | H+ + dATP + GMP ⇌ GDP + dADP | cytosol | - | MCI7776804.1 | -
rxn13784_c0: RNA transcription | → RNA transcription | cytosol | - | (MCI7776599.1 or MCI7777376.1) and MCI7776308.1 and MCI7776928.1 and (MCI7777916.1 or MCI7776831.1 or MCI7777915.1) and MCI7776015.1 and (MCI7776599.1 or MCI7777376.1) and MCI7776906.1 | -
rxn07976_c0: 3-hydroxyacyl-[acyl-carrier-protein] dehydratase (n-C12:1) | (R)-3-hydroxy-cis-dodec-5-enoyl-[acyl-carrier protein] ⇌ trans-3-cis-5-dodecenoyl-[acyl-carrier protein] + H2O | cytosol | 4.2.1.61 | MCI7776770.1 | -
rxn08893_c0: murein D,D-carboxypeptidase (murein5p4p) (periplasm) | two linked disacharide pentapeptide and tetrapeptide murein units (uncrosslinked, middle of chain) + H2O ⇌ D-Alanine + two linked disacharide tetrapeptide murein units (uncrosslinked, middle of chain) | cytosol | 3.4.16.4 | MCI7776569.1 | -
rxn08890_c0: murein D,D-carboxypeptidase (murein5px4p) (periplasm) | two disacharide linked murein units, pentapeptide crosslinked tetrapeptide (A2pm->D-ala) (middle of chain) + H2O ⇌ D-Alanine + two disacharide linked murein units, tetrapeptide corsslinked tetrapeptide (A2pm->D-ala) (middle of chain) | cytosol | 3.4.16.4 | MCI7776569.1 | -
rxn08895_c0: murein D,D-endopeptidase (murein4px4p) (periplasm) | two disacharide linked murein units, tetrapeptide corsslinked tetrapeptide (A2pm->D-ala) (middle of chain) + H2O ⇌ two linked disacharide tetrapeptide murein units (uncrosslinked, middle of chain) | cytosol | - | MCI7776569.1 | -
rxn05381_c0: 14-methyl-3-hydroxy-hexa-decanoyl-ACP hydro-lyase | 14-methyl-3-hydroxy-hexa-decanoyl-ACP ⇌ 14-methyl-trans-hexa-dec-2-enoyl-ACP + H2O | cytosol | 4.2.1.0 | MCI7776770.1 | -
rxn05735_c0: aldehyde dehydrogenase (aminoacetaldehyde, NAD) | Aminoacetaldehyde + H2O + NAD → NADH + Glycine + 2 H+ | cytosol | - | MCI7777298.1 | -
rxn12643_c0: aminopeptidase | Ala-Leu + H2O → L-Leucine + L-Alanine | cytosol | 3.4.13.18 | MCI7776021.1 or MCI7777231.1 | -
rxn05406_c0: 15-methyl-3-hydroxy-hexa-decanoyl-ACP hydro-lyase | 15-methyl-3-hydroxy-hexa-decanoyl-ACP ⇌ 15-methyl-trans-hexa-dec-2-enoyl-ACP + H2O | cytosol | 4.2.1.0 | MCI7776770.1 | -
rxn05251_c0: FACOAL170(anteiso) | fa12 + ATP + CoA → fa12coa + PPi + AMP | cytosol | 6.2.1.3 | MCI7776170.1 or MCI7777867.1 or MCI7777658.1 or MCI7776220.1 | -
rxn10215_c0: anteisoheptadecanoyl-1-acylglycerol-3-phosphate O-acyltransferase | 1-anteisoheptadecanoyl-sn-glycerol 3-phosphate + fa12coa → 1,2-dianteisoheptadecanoyl-sn-glycerol 3-phosphate + CoA + H+ | cytosol | 2.3.1.51 | MCI7776472.1 or MCI7777750.1 | -
rxn13782_c0: Protein biosynthesis | → Protein biosynthesis | cytosol | - | MCI7776600.1 or (MCI7776496.1 and MCI7775965.1 and MCI7776787.1 and MCI7777473.1 and MCI7777283.1 and MCI7776601.1 and MCI7776038.1 and MCI7776349.1 and MCI7776024.1 and MCI7776026.1 and MCI7776491.1 and MCI7776608.1 and MCI7776029.1 and MCI7776760.1 and (MCI7776208.1 or MCI7776763.1) and MCI7776018.1 and MCI7776492.1 and MCI7776637.1 and MCI7776034.1 and MCI7776449.1 and MCI7776761.1 and MCI7776037.1 and MCI7776042.1 and MCI7776493.1 and MCI7776041.1 and MCI7777849.1 and MCI7776314.1 and (MCI7776832.1 or MCI7776624.1) and MCI7776031.1 and MCI7777344.1 and MCI7777472.1 and MCI7776590.1 and MCI7776039.1 and MCI7776030.1 and MCI7777906.1 and MCI7776023.1 and MCI7776293.1 and MCI7776040.1 and MCI7776078.1 and MCI7777234.1 and MCI7777366.1 and MCI7776035.1 and MCI7777054.1 and MCI7777201.1 and MCI7776032.1 and MCI7777393.1 and MCI7776602.1 and MCI7776027.1 and MCI7776676.1 and MCI7776028.1 and MCI7777474.1 and MCI7776019.1 and MCI7776044.1 and (MCI7777398.1 or MCI7777955.1) and MCI7777608.1 and MCI7776025.1 and MCI7776014.1 and MCI7776016.1 and MCI7777873.1 and MCI7777233.1 and MCI7776045.1 and MCI7775921.1 and MCI7776017.1 and MCI7776036.1 and MCI7776350.1 and MCI7776033.1 and MCI7776348.1) or MCI7776069.1 or MCI7776971.1 or MCI7776603.1 | -
rxn03269_c0: dTDP-6-deoxy-L-mannose:NADP+ 4-oxidoreductase | GDP-L-rhamnose + NADP ⇌ GDP-4-oxo-L-rhamnose + NADPH + H+ | cytosol | 1.1.1.133 | MCI7776669.1 | -
rxn05734_c0: aldehyde dehydrogenase (glyoxylate, NAD) | Glyoxalate + H2O + NAD ⇌ Oxalate + NADH + 2 H+ | cytosol | - | MCI7777298.1 | -
rxn08073_c0: N-Acetyl-D-glucosamine(anhydrous)N-Acetylmuramyl-tripeptide amidase | N-Acetyl-D-glucosamine(anhydrous)N-Acetylmuramyl-tripeptide + H2O ⇌ L-alanine-D-glutamate-meso-2,6-diaminoheptanedioate + N-Acetyl-D-glucosamine(anhydrous)N-Acetylmuramic acid | cytosol | - | MCI7777827.1 | -
rxn08123_c0: anhydrous-N-Acetylmuramyl-tripeptide amidase | 1,6-anhydrous-N-Acetylmuramyl-tripeptide + H2O ⇌ 1,6-anhydrous-N-Acetylmuramate + L-alanine-D-glutamate-meso-2,6-diaminoheptanedioate | cytosol | - | MCI7777827.1 | -
rxn08124_c0: anhydrous-N-Acetylmuramyl-tetrapeptide amidase | 1,6-anhydrous-N-Acetylmuramyl-tetrapeptide + H2O ⇌ L-alanine-D-glutamate-meso-2,6-diaminoheptanedioate-D-alanine + 1,6-anhydrous-N-Acetylmuramate | cytosol | - | MCI7777827.1 | -
rxn08076_c0: N-Acetyl-D-glucosamine(anhydrous)N-Acetylmuramyl-tetrapeptide amidase | N-Acetyl-D-glucosamine(anhydrous)N-Acetylmuramyl-tetrapeptide + H2O ⇌ L-alanine-D-glutamate-meso-2,6-diaminoheptanedioate-D-alanine + N-Acetyl-D-glucosamine(anhydrous)N-Acetylmuramic acid | cytosol | - | MCI7777827.1 | -
rxn00137_c0: Adenosine 3',5'-bisphosphate 3'-phosphohydrolase | Adenosine 3-5-bisphosphate + H2O → Phosphate + AMP | cytosol | 3.1.3.7 | MCI7777765.1 or MCI7777143.1 | -
rxn09450_c0: fatty-acid--CoA ligase (hexadecenoate), peroxisomal | ATP + CoA + hexadecenoate → Hexadecenoyl-CoA + PPi + AMP | cytosol | - | MCI7776170.1 or MCI7777867.1 or MCI7777658.1 or MCI7776220.1 | -
rxn00547_c0: ATP:D-fructose 6-phosphotransferase | D-Fructose + ATP → ADP + H+ + D-fructose-6-phosphate | cytosol | 2.7.1.1, 2.7.1.4 | MCI7775945.1 or MCI7777854.1 | -
rxn00559_c0: D-mannose-6-phosphate aldose-ketose-isomerase | D-mannose-6-phosphate ⇌ D-fructose-6-phosphate | cytosol | 5.3.1.8 | MCI7777330.1 | -
rxn00558_c0: D-glucose-6-phosphate aldose-ketose-isomerase | D-glucose-6-phosphate ⇌ D-fructose-6-phosphate | cytosol | 5.3.1.9 | MCI7777650.1 | -
rxn08089_c0: 1-octadec-7-enoyl-sn-glycerol 3-phosphate O-acyltransferase (n-C18:1) | Octadecenoyl-ACP + 1-octadec-11-enoyl-sn-glycerol 3-phosphate + H+ → 1,2-dioctadec-11-enoyl-sn-glycerol 3-phosphate + ACP | cytosol | 2.3.1.51 | MCI7776472.1 or MCI7777750.1 or MCI7776104.1 | -
rxn07979_c0: 3-hydroxyacyl-[acyl-carrier-protein] dehydratase (n-C18:0) | R-3-Hydroxyoctadecanoyl-acyl-carrierprotein- ⇌ trans-octadec-2-enoyl-[acyl-carrier protein] + H2O | cytosol | 4.2.1.61 | MCI7776770.1 | -
rxn05373_c0: 10-methyl-3-hydroxy-dodecanoyl-ACP hydro-lyase | 10-methyl-3-hydroxy-dodecanoyl-ACP ⇌ 10-methyl-trans-dodec-2-enoyl-ACP + H2O | cytosol | 4.2.1.0 | MCI7776770.1 | -
rxn05460_c0: 3-Oxooctodecanoyl-ACP:malonyl-[acyl-carrier-protein] C-acyltransferase (decarboxylating) | hexadecanoyl-acp + Malonyl-acyl-carrierprotein- → CO2 + ACP + 3-Oxooctodecanoyl-ACP | cytosol | 2.3.1.0 | MCI7776927.1 | -
rxn05461_c0: 3-Hydroxyoctodecanoyl-ACP:NADP+ oxidoreductase | 3-Oxooctodecanoyl-ACP + NADPH + H+ ⇌ 3-Hydroxyoctodecanoyl-ACP + NADP | cytosol | 1.1.1.0 | MCI7777386.1 | -
rxn05462_c0: trans-Octodec-2-enoyl-ACP hydro-lyase | 3-Hydroxyoctodecanoyl-ACP ⇌ trans-Octodec-2-enoyl-ACP + H2O | cytosol | 4.2.1.0 | MCI7776770.1 | -
rxn05247_c0: FACOAL140(ISO) | fa1 + ATP + CoA → PPi + AMP + fa1coa | cytosol | 6.2.1.3 | MCI7776170.1 or MCI7777867.1 or MCI7777658.1 or MCI7776220.1 | -
rxn10216_c0: isotetradecanoyl-1-acylglycerol-3-phosphate O-acyltransferase | fa1coa + 1-isotetradecanoyl-sn-glycerol 3-phosphate → 1,2-diisotetradecanoyl-sn-glycerol 3-phosphate + CoA + H+ | cytosol | 2.3.1.51 | MCI7776472.1 or MCI7777750.1 | -
rxn08088_c0: 1-octadecanoyl-sn-glycerol 3-phosphate O-acyltransferase (n-C18:0) | Octadecanoyl-ACP + 2 H+ + 1-octadecanoyl-sn-glycerol 3-phosphate → ACP + 1,2-dioctadecanoyl-sn-glycerol 3-phosphate | cytosol | 2.3.1.51 | MCI7776472.1 or MCI7777750.1 | -
rxn05252_c0: FACOAL170(ISO) | fa11 + ATP + CoA → PPi + AMP + fa11coa | cytosol | 6.2.1.3 | MCI7776170.1 or MCI7777867.1 or MCI7777658.1 or MCI7776220.1 | -
rxn10214_c0: isoheptadecanoyl-1-acylglycerol-3-phosphate O-acyltransferase | fa11coa + 1-isoheptadecanoyl-sn-glycerol 3-phosphate → 1,2-diisoheptadecanoyl-sn-glycerol 3-phosphate + CoA + H+ | cytosol | 2.3.1.51 | MCI7776472.1 or MCI7777750.1 | -
rxn05361_c0: 4-methyl-3-hydroxy-hexanoyl-ACP hydro-lyase | 4-methyl-3-hydroxy-hexanoyl-ACP ⇌ 4-methyl-trans-hex-2-enoyl-ACP + H2O | cytosol | 4.2.1.0 | MCI7776770.1 | -
rxn05249_c0: FACOAL150(ISO) | fa3 + ATP + CoA → PPi + AMP + fa3coa | cytosol | 6.2.1.3 | MCI7776170.1 or MCI7777867.1 or MCI7777658.1 or MCI7776220.1 | -
rxn10217_c0: isopentadecanoyl-1-acylglycerol-3-phosphate O-acyltransferase | fa3coa + 1-isopentadecanoyl-sn-glycerol 3-phosphate → 1,2-diisopentadecanoyl-sn-glycerol 3-phosphate + CoA + H+ | cytosol | 2.3.1.51 | MCI7776472.1 or MCI7777750.1 | -
rxn08898_c0: murein D,D-endopeptidase (murein4px4px4p) (periplasm) | three disacharide linked murein units (tetrapeptide crosslinked tetrapeptide (A2pm->D-ala) & tetrapeptide corsslinked tetrapeptide (A2pm->D-ala)) (middle of chain) + H2O ⇌ three disacharide linked murein units (tetrapeptide crosslinked tetrapeptide (A2pm->D-ala), one uncrosslinked tetrapaptide) (middle of chain) | cytosol | - | MCI7776569.1 | -
rxn07977_c0: 3-hydroxyacyl-[acyl-carrier-protein] dehydratase (n-C14:1) | (R)-3-hydroxy-cis-myristol-7-eoyl-[acyl-carrier protein] ⇌ trans-3-cis-7-myristoleoyl-[acyl-carrier protein] + H2O | cytosol | 4.2.1.61 | MCI7776770.1 | -
rxn06526_c0: protein-dithiol:NADP+ oxidoreductase | Protein dithiol + NADP ⇌ Protein disulfide + NADPH + H+ | cytosol | 1.8.1.8 | MCI7777606.1 | -
rxn00950_c0: Cystathionine L-homocysteine-lyase (deaminating) | Cystathionine + H2O → NH3 + Pyruvate + Homocysteine | cytosol | 4.4.1.8 | MCI7775997.1 or MCI7776185.1 or MCI7776346.1 | -
rxn09448_c0: fatty-acid--CoA ligase (octadecenoate) | octadecenoate + ATP + CoA → Octadecenoyl-CoA + PPi + AMP | cytosol | - | MCI7776170.1 or MCI7777867.1 or MCI7777658.1 or MCI7776220.1 | -
rxn09014_c0: Nucleoside triphosphate pyrophosphorylase (dttp) | H2O + TTP → PPi + 2 H+ + dTMP | cytosol | 3.6.1.- | MCI7777848.1 | -
rxn42230_c0 | Reduced-Flavoproteins + 2 Cbi(II) + 2 ATP ⇌ Oxidized-Flavoproteins + 3 H+ + 2 Triphosphate + 2 Adenosyl cobinamide | cytosol | 2.5.1.17 | MCI7776144.1 | -
rxn10052_c0: adenylate kinase (Inorganic triphosphate) | AMP + Triphosphate ⇌ ADP + PPi | cytosol | - | MCI7776950.1 | -
rxn04132_c0: rxn04132 | 5-Hydroxyisourate + H2O → CO2 + H+ + (R)-Allantoin | cytosol | - | - | -
rxn04133_c0: rxn04133 | H2O + 5-Hydroxyisourate → Allantoin + CO2 + H+ | cytosol | - | - | -
rxn23589_c0: RXN-13329 | NH3 + Glyoxalate → Iminoglycine + H2O | cytosol | - | - | -
rxn12008_c0: rxn12008 | all-trans-Heptaprenyl diphosphate + Isopentenyldiphosphate → PPi + H+ + Farnesylfarnesylgeraniol | cytosol | 2.5.1.- | - | -
rxn02898_c0: O-Succinylbenzoyl-CoA 1,4-dihydroxy-2-naphthoate-lyase | Succinylbenzoyl-CoA → CoA + 1-4-Dihydroxy-2-naphthoate | cytosol | 4.1.3.36 | - | -
rxn08708_c0: LPS heptose kinase I (LPS core synthesis) | heptosyl-heptosyl-kdo2-lipidA + ATP → phospho-heptosyl-heptosyl-kdo2-lipidA + ADP + 4 H+ | cytosol | - | - | -
rxn08712_c0: heptosyltransferase III (LPS core synthesis) | ADP-L-glycero-D-manno-heptose + phospho-heptosyl-heptosyl-kdo2-lipidA → ADP + heptosyl-phospho-heptosyl-heptosyl-kdo2-lipidA | cytosol | - | - | -
rxn08709_c0: LPS heptose kinase II (LPS core synthesis) | heptosyl-phospho-heptosyl-heptosyl-kdo2-lipidA + ATP → phospho-heptosyl-phospho-heptosyl-heptosyl-kdo2-lipidA + ADP + H+ | cytosol | - | - | -
rxn08954_c0: 3-deoxy-D-manno-octulosonic acid transferase III (LPS core biosynthesis) | CMP-KDO + phospho-heptosyl-phospho-heptosyl-heptosyl-kdo2-lipidA → CMP + H+ + kdo-phospho-heptosyl-phospho-heptosyl-heptosyl-kdo2-lipidA | cytosol | - | - | -
rxn09225_c0: rhamnosyltransferase I (LPS core biosynthesis) | kdo-phospho-heptosyl-phospho-heptosyl-heptosyl-kdo2-lipidA + 4 H+ + dTDP-rhamnose → inner core oligosaccharide lipid A + dTDP | cytosol | - | - | -
rxn08618_c0: glucosyltransferase I (LPS core synthesis) | UDP-glucose + inner core oligosaccharide lipid A → UDP + 4 H+ + glucosyl-inner core oligosaccharide lipid A | cytosol | - | - | -
rxn08583_c0: galactosyltransferase I (LPS core synthesis) | glucosyl-inner core oligosaccharide lipid A + UDP-glucose → galactosyl-glucosyl-inner core oligosaccharide lipid A + UDP | cytosol | - | - | -
rxn08619_c0: glucosyltransferase II (LPS core synthesis) | UDP-glucose + galactosyl-glucosyl-inner core oligosaccharide lipid A → UDP + glucosyl-galactosyl-glucosyl-inner core oligosaccharide lipid A | cytosol | - | - | -
rxn08620_c0: glucosyltransferase III (LPS core synthesis) | glucosyl-galactosyl-glucosyl-inner core oligosaccharide lipid A + UDP-glucose → UDP + glucosyl-glucosyl-galactosyl-glucosyl-inner core oligosaccharide lipid A | cytosol | - | - | -
rxn08713_c0: heptosyltransferase IV (LPS core synthesis) | glucosyl-glucosyl-galactosyl-glucosyl-inner core oligosaccharide lipid A + ADP-L-glycero-D-manno-heptose → ADP + core oligosaccharide lipid A | cytosol | - | - | -
rxn12868_c0: Biotin synthase | Dethiobiotin + H2O + ATP + 2 NAD + H2S → 2 NADH + PPi + AMP + 3 H+ + BIOT | cytosol | - | - | -
rxn08299_c0: diacylglycerol kinase (n-C18:0) | 1,2-Diacyl-sn-glycerol dioctadecanoyl + ATP → ADP + 1,2-dioctadecanoyl-sn-glycerol 3-phosphate | cytosol | 2.7.1.107 | - | -
rxn11279_c0: riboflavin synthase alpha chain | 5-Amino-6--5-phosphoribitylaminouracil + 4--1-D-Ribitylamino-5-aminouracil → Phosphate + 2 6-7-Dimethyl-8--1-D-ribityllumazine | cytosol | - | - | -
rxn30685_c0: GLYCOLALD-DEHYDROG-RXN | NAD + Glycolaldehyde → NADH + Glycolate | cytosol | - | - | -

Genes: MCI7776170.1, MCI7777867.1, MCI7777658.1, MCI7776220.1, MCI7777617.1, MCI7776976.1, MCI7776323.1, MCI7776823.1, MCI7776343.1, MCI7776857.1, MCI7777685.1, MCI7776615.1, MCI7777421.1, MCI7777200.1, MCI7777875.1, MCI7776010.1, MCI7777763.1, MCI7776270.1, MCI7776875.1, MCI7776100.1, MCI7777887.1, MCI7776613.1, MCI7776021.1, MCI7777231.1, MCI7776092.1, MCI7776091.1, MCI7776363.1, MCI7776472.1, MCI7777750.1, MCI7776104.1, MCI7777754.1, MCI7777315.1, MCI7776398.1, MCI7777732.1, MCI7777951.1, MCI7777775.1, MCI7777401.1, MCI7777551.1, MCI7776817.1, MCI7776054.1, MCI7776569.1, MCI7775969.1, MCI7776663.1, MCI7776770.1, MCI7776571.1, MCI7776926.1, MCI7776079.1, MCI7777287.1, MCI7776883.1, MCI7776614.1, MCI7776304.1, MCI7777359.1, MCI7777386.1, MCI7777926.1, MCI7776324.1, MCI7776804.1, MCI7776599.1, MCI7777376.1, MCI7776308.1, MCI7776928.1, MCI7777916.1, MCI7776831.1, MCI7777915.1, MCI7776015.1, MCI7776906.1, MCI7777298.1, MCI7776600.1, MCI7776496.1, MCI7775965.1, MCI7776787.1, MCI7777473.1, MCI7777283.1, MCI7776601.1, MCI7776038.1, MCI7776349.1, MCI7776024.1, MCI7776026.1, MCI7776491.1, MCI7776608.1, MCI7776029.1, MCI7776760.1, MCI7776208.1, MCI7776763.1, MCI7776018.1, MCI7776492.1, MCI7776637.1, MCI7776034.1, MCI7776449.1, MCI7776761.1, MCI7776037.1, MCI7776042.1, MCI7776493.1, MCI7776041.1, MCI7777849.1, MCI7776314.1, MCI7776832.1, MCI7776624.1, MCI7776031.1, MCI7777344.1, MCI7777472.1, MCI7776590.1, MCI7776039.1, MCI7776030.1, MCI7777906.1, MCI7776023.1, MCI7776293.1, MCI7776040.1, MCI7776078.1, MCI7777234.1, MCI7777366.1, MCI7776035.1, MCI7777054.1, MCI7777201.1, MCI7776032.1, MCI7777393.1, MCI7776602.1, MCI7776027.1, MCI7776676.1, MCI7776028.1, MCI7777474.1, MCI7776019.1, MCI7776044.1, MCI7777398.1, MCI7777955.1, MCI7777608.1, MCI7776025.1, MCI7776014.1, MCI7776016.1, MCI7777873.1, MCI7777233.1, MCI7776045.1, MCI7775921.1, MCI7776017.1, MCI7776036.1, MCI7776350.1, MCI7776033.1, MCI7776348.1, MCI7776069.1, MCI7776971.1, MCI7776603.1, MCI7776669.1, MCI7777827.1, MCI7777511.1, MCI7777512.1, MCI7777765.1, MCI7777143.1, MCI7775945.1, MCI7777854.1, MCI7776927.1, MCI7776864.1, MCI7777330.1, MCI7777527.1, MCI7776249.1, MCI7777650.1, MCI7776774.1, MCI7776950.1, MCI7777947.1, MCI7777606.1, MCI7775997.1, MCI7776185.1, MCI7776346.1, MCI7777848.1, MCI7775968.1, MCI7775967.1, MCI7777751.1, MCI7776144.1